One subsystem of The Consensus Genome-Scale Metabolic Model of Yeast (kaistsystemsbiology/MEResource), a genome-scale metabolic model of Saccharomyces cerevisiae S288C: 3 reactions and 4 genes.
The model file names no subsystems; reactions are grouped by the subsystem or pathway that their identifiers have in BiGG, VMH, KEGG or MetaCyc, so a group may be only a fragment of its pathway.

1. 2-keto-4-methylthiobutyrate transamination
   4-methylthio-2-oxobutanoate + L-glutamate → 2-oxoglutarate + L-methionine  (cytoplasm)
   Genes: BAT1 [YHR208W] or BAT2 [YJR148W] or ARO8 [YGL202W] or ARO9 [YHR137W]
   Evidence: PMID 14506228

2. 3-Sulfino-L-alanine 4-carboxy-lyase, EC 3.13.1.-
   H2O + 3-sulfino-L-alanine → H+ + L-alanine + sulphite  (cytoplasm)

3. L-cysteate bisulfite-lyase (deaminating), EC 4.4.1.25
   H2O + L-cysteate → ammonium + H+ + pyruvate + sulphite  (cytoplasm)

Subsystem: Cysteine and methionine metabolism